Glycolysis / Gluconeogenesis in Synechocystis sp. PCC 6803 substr. GT-I
Subsystem of Path2Models BMID000000140861, a genome-scale metabolic model of Synechocystis sp. PCC 6803 substr. GT-I. It holds 40 reactions and 58 genes.
The model assigns no subsystems; reactions are grouped by the KEGG pathway of their KEGG reaction, so a group may be only a fragment of its pathway. Arrows are two-way because the pipeline did not curate directions.

1. D-fructose-1,6-bisphosphate D-glyceraldehyde-3-phosphate-lyase (glycerone-phosphate-forming) (MNXR2184_i), EC 4.1.2.13
   D-fructofuranose 1,6-bisphosphate(4-) ⇌ D-glyceraldehyde 3-phosphate + glycerone phosphate  (intracellular)
   Genes: SYNGTI_1829 or SYNGTI_2218 or MetaCyc_GJOT_1852_MONOMER or MetaCyc_GJOT_2257_MONOMER

2. D-glyceraldehyde-3-phosphate:NAD+ oxidoreductase (phosphorylating) (MNXR2549_i), EC 1.2.1.12, 1.2.1.13, 1.2.1.59
   H(+) + NADH(2-) + 3-phosphonato-D-glyceroyl phosphate(4-) ⇌ D-glyceraldehyde 3-phosphate + NAD(+) + phosphate  (intracellular)
   Genes: SYNGTI_1035 or SYNGTI_2928 or MetaCyc_GJOT_2977_MONOMER

3. D-glyceraldehyde-3-phosphate aldose-ketose-isomerase (MNXR5115_i), EC 5.3.1.1
   glycerone phosphate ⇌ D-glyceraldehyde 3-phosphate  (intracellular)
   Genes: SYNGTI_2179 or MetaCyc_GJOT_2214_MONOMER

4. D-glyceraldehyde-3-phosphate:NADP+ oxidoreductase (phosphorylating) (MNXR2550_i), EC 1.2.1.13, 1.2.1.59
   H(+) + 3-phosphonato-D-glyceroyl phosphate(4-) + NADPH ⇌ NADP(+) + D-glyceraldehyde 3-phosphate + phosphate  (intracellular)
   Genes: SYNGTI_2928 or SYNGTI_1035 or MetaCyc_GJOT_1047_MONOMER or MetaCyc_GJOT_2977_MONOMER

5. D-glyceraldehyde 3-phosphate:NADP+ oxidoreductase (MNXR6972_i), EC 1.2.1.9
   H2O + NADP(+) + D-glyceraldehyde 3-phosphate ⇌ 2 H(+) + 3-phospho-D-glycerate + NADPH  (intracellular)
   Genes: MetaCyc_GJOT_1047_MONOMER

6. 2-Phospho-D-glycerate 2,3-phosphomutase (MNXR4195_i), EC 5.4.2.1, 5.4.2.4
   3-phospho-D-glycerate ⇌ 2-phospho-D-glycerate  (intracellular)
   Genes: SYNGTI_0073 or SYNGTI_0920 or SYNGTI_2039 or SYNGTI_2412 or MetaCyc_GJOT_72_MONOMER or MetaCyc_GJOT_2069_MONOMER

7. 2-phospho-D-glycerate hydro-lyase (phosphoenolpyruvate-forming) (MNXR1898_i), EC 4.2.1.11
   H2O + phosphoenolpyruvate ⇌ 2-phospho-D-glycerate  (intracellular)
   Genes: SYNGTI_3042 or MetaCyc_GJOT_3100_MONOMER

8. ATP:3-phospho-D-glycerate 1-phosphotransferase (MNXR4189_i), EC 2.7.2.3
   3-phosphonato-D-glyceroyl phosphate(4-) + ADP ⇌ 3-phospho-D-glycerate + ATP  (intracellular)
   Genes: SYNGTI_1949 or MetaCyc_GJOT_1976_MONOMER

9. Ethanol:NADP+ oxidoreductase (MNXR649_i), EC 1.1.1.1, 1.1.1.184, 1.1.1.191, 1.1.1.2, 1.1.1.21, 1.1.1.215, 1.1.1.263, 1.1.1.265, 1.1.1.283, 1.1.1.71, 1.1.1.72, 1.1.1.79, 1.1.1.91
   H(+) + NADPH + acetaldehyde ⇌ ethanol + NADP(+)  (intracellular)
   Genes: SYNGTI_0589

10. ethanol:NAD+ oxidoreductase (MNXR648_i), EC 1.1.1.1, 1.1.1.6, 1.1.1.71, 1.1.1.78
   H(+) + NADH(2-) + acetaldehyde ⇌ ethanol + NAD(+)  (intracellular)
   Genes: SYNGTI_0589

11. ethanol:cytochrome c oxidoreductase (MNXR59803_i), EC 1.1.2.8
   2 H(+) + 2 ferrocytochrome c + acetaldehyde ⇌ 2 ferricytochrome c + ethanol  (intracellular)
   Genes: SYNGTI_0589

12. ethanol:cytochrome c oxidoreductase (MNXR61040_i), EC 1.1.2.7
   2 H(+) + 2 a reduced cytochrome cL + acetaldehyde ⇌ ethanol + 2 Cytochrome cL  (intracellular)
   Genes: SYNGTI_0589

13. enzyme N6-(dihydrolipoyl)lysine:NAD+ oxidoreductase (MNXR60456_i), EC 1.8.1.4
   H(+) + NADH(2-) + Enzyme N6-(lipoyl)lysine ⇌ dihydrolipoylprotein + NAD(+)  (intracellular)
   Genes: SYNGTI_0179 or SYNGTI_0871 or SYNGTI_2020 or SYNGTI_2042

14. acetyl-CoA:enzyme N6-(dihydrolipoyl)lysine S-acetyltransferase (MNXR15075_i), EC 2.3.1.12
   dihydrolipoylprotein + acetyl-CoA(4-) ⇌ CoA + [Dihydrolipoyllysine-residue acetyltransferase] S-acetyldihydrolipoyllysine  (intracellular)
   Genes: SYNGTI_2042 or SYNGTI_0179 or SYNGTI_0871 or SYNGTI_2020

15. R03270 (MNXR59470_i), EC 1.2.4.1
   H(+) + [Dihydrolipoyllysine-residue acetyltransferase] S-acetyldihydrolipoyllysine + Thiamine diphosphate ⇌ 2-Hydroxyethyl-ThPP + Enzyme N6-(lipoyl)lysine  (intracellular)
   Genes: SYNGTI_0871 or SYNGTI_2020 or SYNGTI_0179 or SYNGTI_2042

16. pyruvate:thiamin diphosphate acetaldehydetransferase (decarboxylating) (MNXR59103_i), EC 1.2.4.1, 2.2.1.6, 4.1.1.1
   H(+) + H(+) + pyruvate + Thiamine diphosphate ⇌ CO(2) + 2-Hydroxyethyl-ThPP  (intracellular)
   Genes: SYNGTI_0871 or SYNGTI_2020 or SYNGTI_1401 or SYNGTI_1408 or SYNGTI_2311 or SYNGTI_0179 or SYNGTI_2042 or MetaCyc_GJOT_880_MONOMER or MetaCyc_GJOT_2049_MONOMER

17. pyruvate:ferredoxin 2-oxidoreductase (CoA-acetylating) (MNXR56605_i), EC 1.2.7.-, 1.2.7.1
   H(+) + CO(2) + reduced ferredoxin + acetyl-CoA(4-) ⇌ CoA + oxidized ferredoxin + pyruvate  (intracellular)
   Genes: SYNGTI_0179 or SYNGTI_0871 or SYNGTI_2020 or SYNGTI_2042 or SYNGTI_2810 or MetaCyc_GJOT_2857_MONOMER

18. ATP:pyruvate 2-O-phosphotransferase (MNXR4545_i), EC 2.7.1.40
   pyruvate + ATP ⇌ H(+) + ADP + phosphoenolpyruvate  (intracellular)
   Genes: SYNGTI_1000 or SYNGTI_2658 or SYNGTI_2024 or SYNGTI_2704 or MetaCyc_GJOT_2704_MONOMER or MetaCyc_GJOT_1012_MONOMER

19. ATP:oxaloacetate carboxy-lyase (transphosphorylating;phosphoenolpyruvate-forming) (MNXR4383_i), EC 4.1.1.49
   CO(2) + ADP + phosphoenolpyruvate ⇌ ATP + oxaloacetate  (intracellular)
   Genes: SYNGTI_1818

20. GTP:oxaloacetate carboxy-lyase (adding GTP;phosphoenolpyruvate-forming) (MNXR55831_i), EC 4.1.1.32
   H(+) + oxaloacetate + GTP ⇌ CO(2) + GDP(2-) + phosphoenolpyruvate  (intracellular)
   Genes: SYNGTI_1818

21. ITP:oxaloacetate carboxy-lyase (adding ITP; phosphoenolpyruvate-forming) (MNXR57656_i), EC 4.1.1.32, 4.1.1.49
   H(+) + CO(2) + phosphoenolpyruvate + IDP ⇌ ITP(3-) + oxaloacetate  (intracellular)
   Genes: SYNGTI_1818

22. (S)-Lactate:NAD+ oxidoreductase (MNXR3215_i), EC 1.1.1.27
   H(+) + NADH(2-) + pyruvate ⇌ (S)-lactate + NAD(+)  (intracellular)
   Genes: MetaCyc_GJOT_2551_MONOMER

23. Acetaldehyde:NAD+ oxidoreductase (MNXR657_i), EC 1.17.1.4, 1.2.1.18, 1.2.1.19, 1.2.1.21, 1.2.1.22, 1.2.1.24, 1.2.1.28, 1.2.1.3, 1.2.1.31, 1.2.1.32, 1.2.1.36, 1.2.1.39, 1.2.1.41, 1.2.1.46, 1.2.1.47, 1.2.1.48, 1.2.1.5, 1.2.1.69, 1.2.1.8, 1.5.1.12
   H2O + acetaldehyde + NAD(+) ⇌ 2 H(+) + NADH(2-) + acetate  (intracellular)
   Genes: MetaCyc_GJOT_2647_MONOMER

24. Acetate:CoA ligase (AMP-forming) (MNXR453_i), EC 6.2.1.1
   diphosphate(3-) + AMP + acetyl-CoA(4-) ⇌ CoA + acetate + ATP  (intracellular)
   Genes: SYNGTI_2535 or MetaCyc_GJOT_2581_MONOMER

25. Acetate:CoA ligase (ADP-forming) (MNXR9724_i), EC 6.2.1.13
   CoA + acetate + ATP ⇌ acetyl-CoA(4-) + ADP + phosphate  (intracellular)
   Genes: SYNGTI_2535 or MetaCyc_GJOT_2581_MONOMER

26. ATP:D-fructose-6-phosphate 1-phosphotransferase (MNXR39694_i), EC 2.7.1.11
   H(+) + D-fructofuranose 1,6-bisphosphate(4-) + ADP ⇌ ATP + beta-D-fructofuranose 6-phosphate(2-)  (intracellular)
   Genes: SYNGTI_0269 or SYNGTI_2806 or SYNGTI_1412 or SYNGTI_1844 or MetaCyc_GJOT_272_MONOMER or MetaCyc_GJOT_2853_MONOMER

27. D-Fructose-1,6-bisphosphate 1-phosphohydrolase (MNXR39683_i), EC 3.1.3.11
   H2O + D-fructofuranose 1,6-bisphosphate(4-) ⇌ beta-D-fructofuranose 6-phosphate(2-) + phosphate  (intracellular)
   Genes: SYNGTI_1412 or SYNGTI_1844 or SYNGTI_0269 or SYNGTI_2806 or MetaCyc_GJOT_1429_MONOMER or MetaCyc_GJOT_1867_MONOMER

28. alpha-D-Glucose 6-phosphate ketol-isomerase (MNXR35757_i), EC 5.3.1.9
   beta-D-fructofuranose 6-phosphate(2-) ⇌ alpha-D-glucose 6-phosphate(2-)  (intracellular)
   Genes: SYNGTI_1593 or MetaCyc_GJOT_1613_MONOMER

29. alpha-D-Glucose 1-phosphate 1,6-phosphomutase (MNXR34277_i), EC 5.4.2.10, 5.4.2.2, 5.4.2.5, 5.4.2.6, 5.4.2.8
   alpha-D-glucose 6-phosphate(2-) ⇌ alpha-D-glucose 1-phosphate(2-)  (intracellular)
   Genes: SYNGTI_3052 or MetaCyc_GJOT_3110_MONOMER

30. alpha-D-Glucose 6-phosphate ketol-isomerase (MNXR6501_i), EC 5.1.3.15, 5.3.1.9
   alpha-D-glucose 6-phosphate(2-) ⇌ beta-D-glucose 6-phosphate(2-)  (intracellular)
   Genes: SYNGTI_1593

31. D-glucose-6-phosphate aldose-ketose-isomerase (MNXR31472_i), EC 5.3.1.9
   beta-D-fructofuranose 6-phosphate(2-) ⇌ beta-D-glucose 6-phosphate(2-)  (intracellular)
   Genes: SYNGTI_1593 or MetaCyc_GJOT_1613_MONOMER

32. ATP:beta-D-glucose 6-phosphotransferase (MNXR5673_i), EC 2.7.1.1, 2.7.1.2
   H(+) + beta-D-glucose 6-phosphate(2-) + ADP ⇌ beta-D-glucose + ATP  (intracellular)
   Genes: SYNGTI_2067 or SYNGTI_2648 or MetaCyc_GJOT_2694_MONOMER

33. Polyphosphate:D-glucose 6-phosphotransferase (MNXR14975_i), EC 2.7.1.63
   beta-D-glucose + an oligophosphate ⇌ an oligophosphate + beta-D-glucose 6-phosphate(2-)  (intracellular)
   Genes: SYNGTI_2067 or SYNGTI_2648

34. Polyphosphate:D-glucose 6-phosphotransferase (MNXR14977_i), EC 2.7.1.63
   an oligophosphate + alpha-D-glucose ⇌ an oligophosphate + alpha-D-glucose 6-phosphate(2-)  (intracellular)
   Genes: SYNGTI_2067 or SYNGTI_2648

35. ATP:alpha-D-glucose 6-phosphotransferase (MNXR14890_i), EC 2.7.1.1, 2.7.1.2
   H(+) + alpha-D-glucose 6-phosphate(2-) + ADP ⇌ ATP + alpha-D-glucose  (intracellular)
   Genes: SYNGTI_2067 or SYNGTI_2648

36. alpha-D-Glucose 6-phosphate phosphohydrolase (MNXR14892_i), EC 3.1.3.9
   H2O + alpha-D-glucose 6-phosphate(2-) ⇌ phosphate + alpha-D-glucose  (intracellular)
   Genes: SYNGTI_2067 or SYNGTI_2648

37. ADP:D-glucose 6-phosphotransferase (MNXR18584_i), EC 2.7.1.147
   H(+) + AMP + alpha-D-glucose 6-phosphate(2-) ⇌ ADP + alpha-D-glucose  (intracellular)
   Genes: SYNGTI_2067 or SYNGTI_2648

38. D-glucose 1-epimerase (MNXR6549_i), EC 5.1.3.3
   beta-D-glucose ⇌ alpha-D-glucose  (intracellular)

39. ADP:D-glucose 6-phosphotransferase (MNXR18585_i), EC 2.7.1.147
   H(+) + AMP + beta-D-glucose 6-phosphate(2-) ⇌ beta-D-glucose + ADP  (intracellular)
   Genes: SYNGTI_2067 or SYNGTI_2648

40. ADP:D-fructose-6-phosphate 1-phosphotransferase (MNXR39702_i), EC 2.7.1.146
   H(+) + AMP + D-fructofuranose 1,6-bisphosphate(4-) ⇌ ADP + beta-D-fructofuranose 6-phosphate(2-)  (intracellular)
   Genes: SYNGTI_0269 or SYNGTI_1412 or SYNGTI_1844 or SYNGTI_2806